Reactions with no subsystem in an organism or community that the file does not name (part 5 of 5)
Subsystem of model_updatedBiggDatabase (BioSystemsUM/bit-analysis), a genome-scale metabolic model of an organism or community that the file does not name. It holds 734 reactions and 250 genes.

583. ahdt c+h2o c→dhpmp c+h c+ppi c, EC 3.6.1.67
   ahdt c 2-Amino-4-hydroxy-6-(erythro-1,2,3-trihydroxypropyl)dihydropteridine triphosphate + h2o c H2O H2O → h c H+ + ppi c Diphosphate + dhpmp c Dihydroneopterin monophosphate  (cytosol)

584. dhpmp c+h2o c→dhnpt c+pi c
   h2o c H2O H2O + dhpmp c Dihydroneopterin monophosphate → pi c Phosphate + dhnpt c Dihydroneopterin  (cytosol)

585. dhnpt c→6hmhpt c+gcald c, EC 4.1.2.25
   dhnpt c Dihydroneopterin → gcald c Glycolaldehyde + 6hmhpt c 6-hydroxymethyl dihydropterin  (cytosol)
   Genes: WP_002953384

586. 4abz c+6hmhpt c→dhpt c+ppi c
   4abz c 4-Aminobenzoate + 6hmhpt c 6-hydroxymethyl dihydropterin → dhpt c Dihydropteroate + ppi c Diphosphate  (cytosol)
   Genes: WP_002953386

587. 6hmhpt c+atp c→6hmhptpp c+amp c+h c, EC 2.7.6.3
   6hmhpt c 6-hydroxymethyl dihydropterin + atp c ATP C10H12N5O13P3 → 6hmhptpp c 6-hydroxymethyl-dihydropterin pyrophosphate + amp c AMP C10H12N5O7P + h c H+  (cytosol)
   Genes: WP_011681480

588. 4abz c+6hmhptpp c→dhpt c+ppi c, EC 2.5.1.15
   6hmhptpp c 6-hydroxymethyl-dihydropterin pyrophosphate + 4abz c 4-Aminobenzoate → dhpt c Dihydropteroate + ppi c Diphosphate  (cytosol)
   Genes: WP_002953386

589. atp c+h2o c→adp c+h c+pi c, EC 3.6.3.50, 3.6.3.51, 3.6.3.53, 3.6.3.54, 3.6.3.52, 3.6.1.15, 3.6.3.9, 3.6.3.8, 3.6.3.6, 3.6.3.7, 3.6.3.1, 3.6.3.5, 3.6.3.3, 3.6.3.4, 3.6.3.2, 3.6.3.10, 3.6.3.11, 3.6.3.12, 3.6.3.14, 3.6.3.15, 3.6.3.16, 3.6.3.17, 3.6.3.18, 3.6.3.19, 3.6.4.8, 3.6.4.7, 3.6.4.6, 3.6.4.5, 3.6.4.9, 3.6.3.20, 3.6.4.4, 3.6.3.21, 3.6.4.3, 3.6.3.22, 3.6.4.2, 3.6.4.1, 3.6.3.23, 3.6.3.24, 3.6.3.25, 3.6.3.26, 3.6.3.27, 3.6.3.28, 3.6.3.29, 3.6.3.31, 3.6.3.30, 3.6.3.32, 3.6.3.34, 3.6.3.33, 3.6.3.35, 3.6.3.36, 3.6.3.37, 3.6.3.38, 3.6.3.39, 3.6.1.8, 3.6.1.3, 3.6.3.40, 3.6.3.41, 3.6.4.10, 3.6.3.42, 3.6.3.43, 3.6.4.11, 3.6.1.5, 3.6.3.44, 3.6.4.12, 3.6.4.13, 3.6.3.46, 3.6.3.47, 3.6.3.48, 3.6.3.49
   atp c ATP C10H12N5O13P3 + h2o c H2O H2O → pi c Phosphate + adp c ADP C10H12N5O10P2 + h c H+  (cytosol)

590. atp c+gdp c⇌adp c+gtp c, EC 2.7.4.6
   gdp c GDP C10H12N5O11P2 + atp c ATP C10H12N5O13P3 ⇌ adp c ADP C10H12N5O10P2 + gtp c GTP C10H12N5O14P3  (cytosol)
   Genes: WP_002947909

591. atp c+h2o c+2.0cit e+fe3 e→adp c+2.0cit c+fe3 c+h c+pi c
   fe3 e Iron (Fe3+) [extracellular space] + 2 cit e Citrate [extracellular space] + atp c ATP C10H12N5O13P3 [cytosol] + h2o c H2O H2O [cytosol] → pi c Phosphate [cytosol] + adp c ADP C10H12N5O10P2 [cytosol] + h c H+ [cytosol] + fe3 c Iron (Fe3+) [cytosol] + 2 cit c Citrate [cytosol]

592. 5aprbu c+h2o c→4r5au c+pi c, EC 3.1.3.104
   5aprbu c 5-Amino-6-(5'-phosphoribitylamino)uracil + h2o c H2O H2O → pi c Phosphate + 4r5au c 4-(1-D-Ribitylamino)-5-aminouracil  (cytosol)

593. atp c+dad 2 c→adp c+damp c+h c, EC 2.7.1.74, 2.7.1.145, 2.7.1.76
   dad 2 c Deoxyadenosine + atp c ATP C10H12N5O13P3 → adp c ADP C10H12N5O10P2 + h c H+ + damp c DAMP C10H12N5O6P  (cytosol)

594. h2o c+cellb6p c→g6p c+glc D c+2.0h c
   h2o c H2O H2O + cellb6p c Cellobiose 6 phosphate C12H21O14P → 2 h c H+ + glc D c D-Glucose + g6p c D-Glucose 6-phosphate  (cytosol)
   Genes: WP_167316235

595. udpg x⇌udpgal x
   udpg x UDPglucose ⇌ udpgal x UDPgalactose  (peroxisome/glyoxysome)
   Genes: WP_011681394 or WP_014621668 or WP_002947383

596. atp c+gtp c+h2o c+so4 c→aps c+gdp c+pi c+ppi c, EC 2.7.7.4
   so4 c Sulfate + atp c ATP C10H12N5O13P3 + h2o c H2O H2O + gtp c GTP C10H12N5O14P3 → pi c Phosphate + gdp c GDP C10H12N5O11P2 + aps c Adenosine 5'-phosphosulfate + ppi c Diphosphate  (cytosol)

597. aps c+atp c→adp c+h c+paps c, EC 2.7.1.25
   aps c Adenosine 5'-phosphosulfate + atp c ATP C10H12N5O13P3 → adp c ADP C10H12N5O10P2 + h c H+ + paps c 3'-Phosphoadenylyl sulfate  (cytosol)

598. h2o c+u23ga HP c→2.0h c+ump c+lipidX HP c
   h2o c H2O H2O + u23ga HP c UDP-2(3-hydroxyoctadecanoyl)-3(3-hydroxypalmetoyl)glucosamine → lipidX HP c LipidX HP + 2 h c H+ + ump c UMP C9H11N2O9P  (cytosol)

599. atp c+dgsn c→adp c+dgmp c+h c, EC 2.7.1.74, 2.7.1.145, 2.7.1.113
   dgsn c Deoxyguanosine + atp c ATP C10H12N5O13P3 → adp c ADP C10H12N5O10P2 + h c H+ + dgmp c DGMP C10H12N5O7P  (cytosol)
   Genes: WP_014608537

600. h2o c+mi4p D c→2.0h c+inost c+pi c
   mi4p D c 1D-myo-Inositol 4-phosphate + h2o c H2O H2O → pi c Phosphate + 2 h c H+ + inost c Myo-Inositol  (cytosol)
   Genes: WP_011681130

601. prfp c⇌prlp c, EC 5.3.1.16
   prfp c 1-(5-Phosphoribosyl)-5-[(5-phosphoribosylamino)methylideneamino]imidazole-4-carboxamide ⇌ prlp c 5-[(5-phospho-1-deoxyribulos-1-ylamino)methylideneamino]-1-(5-phosphoribosyl)imidazole-4-carboxamide  (cytosol)
   Genes: WP_041829057 or WP_011681265

602. h2o m+0.01pglyp LM m→pi m+0.01pg LM m
   h2o m H2O H2O + 0.01 pglyp LM m Phosphatidylglycerophosphate L major C4140H7424O1300P200 → 0.01 pg LM m Phosphatidylglycerol L major C4140H7524O1000P100 + pi m Phosphate  (mitochondria)

603. h2o c+pser L c→pi c+ser L c, EC 3.1.3.3
   pser L c O-Phospho-L-serine + h2o c H2O H2O → pi c Phosphate + ser L c L-Serine  (cytosol)
   Genes: WP_011681471

604. indole c+ser L c→h2o c+trp L c, EC 4.2.1.122, 4.2.1.20
   indole c Indole + ser L c L-Serine → trp L c L-Tryptophan + h2o c H2O H2O  (cytosol)

605. atp c+trnatrp c+trp L c→amp c+ppi c+trptrna c, EC 6.1.1.2
   trp L c L-Tryptophan + atp c ATP C10H12N5O13P3 + trnatrp c TRNA(Trp) → amp c AMP C10H12N5O7P + ppi c Diphosphate + trptrna c L-Tryptophanyl-tRNA(Trp)  (cytosol)
   Genes: WP_014622070

606. atp c+ser L c+trnasecys c→amp c+ppi c+sertrna sec c, EC 6.1.1.11
   ser L c L-Serine + trnasecys c TRNA(SeCys) + atp c ATP C10H12N5O13P3 → amp c AMP C10H12N5O7P + ppi c Diphosphate + sertrna sec c L-Seryl-tRNA(Sec)  (cytosol)
   Genes: WP_011680748

607. atp c+ser L c+trnaser c→amp c+ppi c+sertrna c, EC 6.1.1.11
   trnaser c TRNA(Ser) + ser L c L-Serine + atp c ATP C10H12N5O13P3 → amp c AMP C10H12N5O7P + sertrna c L-Seryl-tRNA(Ser) + ppi c Diphosphate  (cytosol)
   Genes: WP_011680748

608. atp c+ser L c+trnasecys c→amp c+ppi c+sectrnasec c
   ser L c L-Serine + trnasecys c TRNA(SeCys) + atp c ATP C10H12N5O13P3 → amp c AMP C10H12N5O7P + sectrnasec c L-Seryl-tRNA(Sec) + ppi c Diphosphate  (cytosol)

609. 3ig3p c+ser L c→g3p c+h2o c+trp L c, EC 4.2.1.20
   ser L c L-Serine + 3ig3p c C'-(3-Indolyl)-glycerol 3-phosphate → g3p c Glyceraldehyde 3-phosphate + trp L c L-Tryptophan + h2o c H2O H2O  (cytosol)

610. h2o c+pppi c→h c+pi c+ppi c, EC 3.6.1.25
   pppi c Inorganic triphosphate + h2o c H2O H2O → pi c Phosphate + h c H+ + ppi c Diphosphate  (cytosol)

611. nad m+pro L m→1pyr5c m+2.0h m+nadh m, EC 1.5.1.2, 1.5.99.8
   nad m Nicotinamide adenine dinucleotide + pro L m L-Proline → 1pyr5c m 1-Pyrroline-5-carboxylate + 2 h m H+ + nadh m Nicotinamide adenine dinucleotide - reduced  (mitochondria)
   Genes: WP_011226616

612. glu5sa m⇌1pyr5c m+h2o m+h m
   glu5sa m L-Glutamate 5-semialdehyde ⇌ 1pyr5c m 1-Pyrroline-5-carboxylate + h2o m H2O H2O + h m H+  (mitochondria)

613. h m+malACP m+hexACP m→ACP m+co2 m+3oxocACP m
   malACP m Malonyl-[acyl-carrier protein] + hexACP m Hexanoyl-ACP (n-C6:0ACP) + h m H+ → 3oxocACP m 3-oxooctanoyl-acp + ACP m Acyl carrier protein + co2 m CO2 CO2  (mitochondria)
   Genes: WP_011680782

614. h m+malACP m+octACP m→ACP m+co2 m+3oxdeACP m
   malACP m Malonyl-[acyl-carrier protein] + octACP m Octodecanoyl-ACP + h m H+ → ACP m Acyl carrier protein + 3oxdeACP m 3 Oxodecanoyl acyl carrier protein C10H17O2X + co2 m CO2 CO2  (mitochondria)
   Genes: WP_011680782

615. ddcaACP m+h m+malACP m→ACP m+co2 m+3oxtdACP m
   malACP m Malonyl-[acyl-carrier protein] + ddcaACP m Dodecanoyl-ACP (n-C12:0ACP) + h m H+ → ACP m Acyl carrier protein + 3oxtdACP m 3 Oxotetradecanoyl acyl carrier protein C14H25O2X + co2 m CO2 CO2  (mitochondria)
   Genes: WP_011680782

616. h m+malACP m+decACP m→ACP m+co2 m+3oxddACP m
   malACP m Malonyl-[acyl-carrier protein] + h m H+ + decACP m Decanoyl acyl carrier protein C10H19OX → 3oxddACP m 3-oxododecanoyl-acp + ACP m Acyl carrier protein + co2 m CO2 CO2  (mitochondria)
   Genes: WP_011680782

617. h m+malACP m+butACP m→ACP m+co2 m+3oxhACP m
   malACP m Malonyl-[acyl-carrier protein] + butACP m Butyryl-ACP (n-C4:0ACP) + h m H+ → 3oxhACP m 3 Oxohexanoyl acyl carrier protein C6H9O2X + ACP m Acyl carrier protein + co2 m CO2 CO2  (mitochondria)
   Genes: WP_011680782

618. acACP m+h m+malACP m→ACP m+co2 m+actACP m
   malACP m Malonyl-[acyl-carrier protein] + acACP m Acetyl-ACP + h m H+ → actACP m Acetoacetyl-ACP + ACP m Acyl carrier protein + co2 m CO2 CO2  (mitochondria)
   Genes: WP_011680782

619. h m+malACP m+palmACP m→ACP m+co2 m+3oxocdacp m
   malACP m Malonyl-[acyl-carrier protein] + palmACP m Palmitoyl-ACP (n-C16:0ACP) + h m H+ → 3oxocdacp m 3 Oxooctadecanoyl acp + ACP m Acyl carrier protein + co2 m CO2 CO2  (mitochondria)
   Genes: WP_011680782

620. 4mop m+h m+lpam m→co2 m+3mbutdhla m
   4mop m 4-Methyl-2-oxopentanoate + h m H+ + lpam m Lipoamide C8H15NOS2 → 3mbutdhla m S 3 Methylbutanoyl dihydrolipoamide C13H25NO2S2 + co2 m CO2 CO2  (mitochondria)

621. coa m+3mbutdhla m→dhlam m+ivcoa m
   coa m Coenzyme A + 3mbutdhla m S 3 Methylbutanoyl dihydrolipoamide C13H25NO2S2 → ivcoa m Isovaleryl-CoA + dhlam m Dihydrolipoamide C8H17NOS2  (mitochondria)
   Genes: WP_014621593

622. dhlam m+nad m⇌h m+lpam m+nadh m, EC 1.8.1.4
   nad m Nicotinamide adenine dinucleotide + dhlam m Dihydrolipoamide C8H17NOS2 ⇌ h m H+ + lpam m Lipoamide C8H15NOS2 + nadh m Nicotinamide adenine dinucleotide - reduced  (mitochondria)
   Genes: WP_011227227 or WP_014621191

623. coa m+h m+adhlam m→accoa m+dhlam m
   coa m Coenzyme A + h m H+ + adhlam m S-Acetyldihydrolipoamide → accoa m Acetyl-CoA + dhlam m Dihydrolipoamide C8H17NOS2  (mitochondria)
   Genes: WP_014621593

624. accoa m+gly m⇌coa m+2aobut m, EC 2.3.1.37, 2.3.1.29
   gly m Glycine + accoa m Acetyl-CoA ⇌ 2aobut m L-2-Amino-3-oxobutanoate + coa m Coenzyme A  (mitochondria)
   Genes: WP_152902827

625. h m+malACP m+myrsACP m→ACP m+co2 m+3oxhdACP m
   malACP m Malonyl-[acyl-carrier protein] + myrsACP m Myristoyl-ACP (n-C14:0ACP) + h m H+ → 3oxhdACP m 3-oxohexadecanoyl-acp + ACP m Acyl carrier protein + co2 m CO2 CO2  (mitochondria)
   Genes: WP_011680782

626. lpam m+2ahethmpp m⇌thmpp m+adhlam m, EC 1.2.4.1
   2ahethmpp_m_2-(alpha-Hydroxyethyl)thiamine diphosphate + lpam m Lipoamide C8H15NOS2 ⇌ adhlam m S-Acetyldihydrolipoamide + thmpp m Thiamine diphosphate  (mitochondria)
   Genes: WP_002950819

627. pyr m+thmpp m⇌co2 m+2ahethmpp m
   pyr m Pyruvate + thmpp m Thiamine diphosphate ⇌ 2ahethmpp_m_2-(alpha-Hydroxyethyl)thiamine diphosphate + co2 m CO2 CO2  (mitochondria)
   Genes: WP_002948709

628. 5prdmbz c+h2o c→pi c+rdmbzi c, EC 3.1.3.73
   5prdmbz c N1-(5-Phospho-alpha-D-ribosyl)-5,6-dimethylbenzimidazole + h2o c H2O H2O → pi c Phosphate + rdmbzi c N1-(alpha-D-ribosyl)-5,6-dimethylbenzimidazole  (cytosol)
   Genes: WP_014621614

629. amp x+atp x⇌2.0adp x
   atp x ATP C10H12N5O13P3 + amp x AMP C10H12N5O7P ⇌ 2 adp x ADP C10H12N5O10P2  (peroxisome/glyoxysome)
   Genes: WP_002952136

630. atp n+gln L n+h2o n+utp n→adp n+glu L n+2.0h n+pi n+ctp n
   gln L n L-Glutamine + utp n UTP C9H11N2O15P3 + atp n ATP C10H12N5O13P3 + h2o n H2O H2O → ctp n CTP C9H12N3O14P3 + glu L n L-Glutamate + 2 h n H+ + pi n Phosphate + adp n ADP C10H12N5O10P2  (nucleus)
   Genes: WP_002949230

631. atp c+fmnh2 c→datp c+fmn c+h2o c
   fmnh2 c Reduced FMN + atp c ATP C10H12N5O13P3 → fmn c FMN C17H19N4O9P + datp c DATP C10H12N5O12P3 + h2o c H2O H2O  (cytosol)
   Genes: WP_014622053

632. 2.0pg HP c⇌glyc c+clpn HP c
   2 pg HP c Phosphatidylglycerol Hp specific ⇌ glyc c Glycerol + clpn HP c Cardiolipin (Hpylori)  (cytosol)

633. atp c+glyc c→adp c+glyc3p c+h c, EC 2.7.1.30
   glyc c Glycerol + atp c ATP C10H12N5O13P3 → adp c ADP C10H12N5O10P2 + h c H+ + glyc3p c Glycerol 3-phosphate  (cytosol)

634. arab L c⇌rbl L c, EC 5.3.1.5, 5.3.1.4
   arab L c L-Arabinose ⇌ rbl L c L-Ribulose  (cytosol)

635. atp c+rbl L c→adp c+h c+ru5p L c, EC 2.7.1.16
   atp c ATP C10H12N5O13P3 + rbl L c L-Ribulose → adp c ADP C10H12N5O10P2 + h c H+ + ru5p L c L-Ribulose 5-phosphate  (cytosol)

636. atp c+glc aD c→adp c+h c+g6p A c
   glc aD c Alpha D-glucose + atp c ATP C10H12N5O13P3 → adp c ADP C10H12N5O10P2 + h c H+ + g6p A c Alpha-D-glucose 6 phosphate  (cytosol)
   Genes: WP_011225772

637. atp c+thm c→amp c+h c+thmpp c, EC 2.7.6.2
   atp c ATP C10H12N5O13P3 + thm c Thiamin → amp c AMP C10H12N5O7P + h c H+ + thmpp c Thiamine diphosphate  (cytosol)
   Genes: WP_014608709

638. adphep LD c+atp c→adp c+h c+adphep7p LD c
   adphep LD c ADP-L-glycero-D-manno-heptose + atp c ATP C10H12N5O13P3 → adp c ADP C10H12N5O10P2 + h c H+ + adphep7p LD c ADP-L-glycero-D-manno-heptose-7-phosphate  (cytosol)

639. 3ig3p c→g3p c+indole c, EC 4.1.2.8, 4.2.1.20
   3ig3p c C'-(3-Indolyl)-glycerol 3-phosphate → g3p c Glyceraldehyde 3-phosphate + indole c Indole  (cytosol)

640. man1p c⇌man6p c, EC 5.4.2.8
   man1p c D-Mannose 1-phosphate ⇌ man6p c D-Mannose 6-phosphate  (cytosol)
   Genes: WP_011226155 or WP_011681046

641. a D glucose x⇌b D glucose x
   a_D_glucose_x_A DASH D DASH glucose c ⇌ b_D_glucose_x_B DASH D DASH glucose c  (peroxisome/glyoxysome)
   Genes: WP_011226269

642. h2o c+mi1p D c→inost c+pi c, EC 3.1.3.25
   h2o c H2O H2O + mi1p D c 1D-myo-Inositol 1-phosphate → pi c Phosphate + inost c Myo-Inositol  (cytosol)
   Genes: WP_011681130

643. h2o x+nad x+imp x→h x+nadh x+xmp x
   nad x Nicotinamide adenine dinucleotide + imp x IMP C10H11N4O8P + h2o x H2O H2O → xmp x Xanthosine 5'-phosphate + nadh x Nicotinamide adenine dinucleotide - reduced + h x H+  (peroxisome/glyoxysome)
   Genes: WP_011227627

644. atp x+glcn D x⇌adp x+h x+6pgc x
   atp x ATP C10H12N5O13P3 + glcn__D_x_D Gluconate C6H11O7 ⇌ 6pgc x 6-Phospho-D-gluconate + adp x ADP C10H12N5O10P2 + h x H+  (peroxisome/glyoxysome)

645. nad x+pi x+g3p x⇌h x+nadh x+13dpg x
   nad x Nicotinamide adenine dinucleotide + g3p_x_Glyceraldehyde 3-phosphate + pi x Phosphate ⇌ nadh x Nicotinamide adenine dinucleotide - reduced + 13dpg_x_3-Phospho-D-glyceroyl phosphate + h x H+  (peroxisome/glyoxysome)
   Genes: WP_014621967

646. nh4 x⇌h x+nh3 x
   nh4 x Ammonium ⇌ nh3 x Ammonia + h x H+  (peroxisome/glyoxysome)

647. h x+nadph x+0.011agly3p LM x→nadp x+0.011ag3p LM x
   0.01 1agly3p LM x Glycerone phosphate L major C2070H3562O700P100 + nadph x Nicotinamide adenine dinucleotide phosphate - reduced + h x H+ → 0.01 1ag3p LM x 1 Acyl sn glycerol 3 phosphate L major C2070H3762O700P100 + nadp x Nicotinamide adenine dinucleotide phosphate  (peroxisome/glyoxysome)

648. acgal6p c→tag6p D c
   acgal6p c N Acetyl D galactosamine 6 phosphate C8H16NO9P → tag6p D c D-Tagatose 6-phosphate  (cytosol)

649. atp c+tag6p D c→adp c+h c+tagdp D c, EC 2.7.1.11, 2.7.1.144, 2.7.1.56
   atp c ATP C10H12N5O13P3 + tag6p D c D-Tagatose 6-phosphate → adp c ADP C10H12N5O10P2 + h c H+ + tagdp D c D-Tagatose 1,6-biphosphate  (cytosol)
   Genes: WP_014608013

650. atp c+f1p c→adp c+fdp c+h c, EC 2.7.1.56
   f1p c D-Fructose 1-phosphate + atp c ATP C10H12N5O13P3 → adp c ADP C10H12N5O10P2 + h c H+ + fdp c D-Fructose 1,6-bisphosphate  (cytosol)
   Genes: WP_014608013

651. atp n+cmp n⇌adp n+cdp n, EC 2.7.4.25, 2.7.4.14
   atp n ATP C10H12N5O13P3 + cmp n CMP C9H12N3O8P ⇌ adp n ADP C10H12N5O10P2 + cdp n CDP C9H12N3O11P2  (nucleus)

652. fe2 c+ppp9 c→2.0h c+pheme c, EC 4.99.1.1
   ppp9 c Protoporphyrin + fe2 c Fe2+ mitochondria → pheme c Protoheme C34H30FeN4O4 + 2 h c H+  (cytosol)

653. hpyr c⇌2h3oppan c, EC 5.3.1.22
   hpyr c Hydroxypyruvate ⇌ 2h3oppan c 2-Hydroxy-3-oxopropanoate  (cytosol)

654. atp c+hom L c→adp c+h c+phom c, EC 2.7.1.39
   hom L c L-Homoserine + atp c ATP C10H12N5O13P3 → adp c ADP C10H12N5O10P2 + h c H+ + phom c O-Phospho-L-homoserine  (cytosol)
   Genes: WP_011680830

655. h2o c+phom c→pi c+thr L c, EC 4.2.3.1
   phom c O-Phospho-L-homoserine + h2o c H2O H2O → pi c Phosphate + thr L c L-Threonine  (cytosol)
   Genes: WP_014622015

656. thr L c→2obut c+nh4 c, EC 4.3.1.19
   thr L c L-Threonine → 2obut c 2-Oxobutanoate + nh4 c Ammonium  (cytosol)
   Genes: WP_002949243

657. atp c+thr L c+trnathr c→amp c+ppi c+thrtrna c, EC 6.1.1.3
   thr L c L-Threonine + atp c ATP C10H12N5O13P3 + trnathr c TRNA(Thr) → amp c AMP C10H12N5O7P + ppi c Diphosphate + thrtrna c L-Threonyl-tRNA(Thr)  (cytosol)
   Genes: WP_002950123

658. dmpp c+ipdp c→grdp c+ppi c, EC 2.5.1.1
   dmpp c Dimethylallyl diphosphate + ipdp c Isopentenyl diphosphate → grdp c Geranyl diphosphate + ppi c Diphosphate  (cytosol)
   Genes: WP_011681253

659. grdp c+ipdp c→frdp c+ppi c, EC 2.5.1.10
   grdp c Geranyl diphosphate + ipdp c Isopentenyl diphosphate → ppi c Diphosphate + frdp c Farnesyl diphosphate  (cytosol)
   Genes: WP_011681253

660. frdp c+ipdp c→ppi c+udcpdp c
   frdp c Farnesyl diphosphate + ipdp c Isopentenyl diphosphate → ppi c Diphosphate + udcpdp c Undecaprenyl diphosphate  (cytosol)
   Genes: WP_002949314

661. frdp c+ipdp c→ppi c+ggdp c, EC 2.5.1.29
   frdp c Farnesyl diphosphate + ipdp c Isopentenyl diphosphate → ggdp c Geranylgeranyl diphosphate C20H33O7P2 + ppi c Diphosphate  (cytosol)
   Genes: WP_011681253

662. ipdp c+ggdp c→ppi c+pendp c, EC 2.5.1.81
   ggdp c Geranylgeranyl diphosphate C20H33O7P2 + ipdp c Isopentenyl diphosphate → ppi c Diphosphate + pendp c All trans Pentaprenyl diphosphate C25H41O7P2  (cytosol)
   Genes: WP_011681253

663. ipdp c+pendp c→ppi c+hexdp c
   pendp c All trans Pentaprenyl diphosphate C25H41O7P2 + ipdp c Isopentenyl diphosphate → ppi c Diphosphate + hexdp c All trans Hexaprenyl diphosphate C30H49O7P2  (cytosol)

664. ipdp c+hexdp c→ppi c+hepdp c
   ipdp c Isopentenyl diphosphate + hexdp c All trans Hexaprenyl diphosphate C30H49O7P2 → ppi c Diphosphate + hepdp c All-trans-Heptaprenyl diphosphate  (cytosol)

665. ipdp c+hepdp c→octdp c+ppi c
   ipdp c Isopentenyl diphosphate + hepdp c All-trans-Heptaprenyl diphosphate → ppi c Diphosphate + octdp c All-trans-Octaprenyl diphosphate  (cytosol)

666. frdp c+8.0ipdp c→8.0ppi c+udcpdp c, EC 2.5.1.31
   frdp c Farnesyl diphosphate + 8 ipdp c Isopentenyl diphosphate → 8 ppi c Diphosphate + udcpdp c Undecaprenyl diphosphate  (cytosol)
   Genes: WP_002949314

667. h2o c+salcn6p c→g6p c+2hxmp c, EC 3.2.1.86
   salcn6p c Salicin 6-phosphate + h2o c H2O H2O → 2hxmp c 2 Hydroxymethyl phenol C7H8O2 + g6p c D-Glucose 6-phosphate  (cytosol)

668. h2o c+selencysthne c→nh4 c+pyr c+selenlhcys c
   selencysthne c L-selenocystathionine + h2o c H2O H2O → pyr c Pyruvate + nh4 c Ammonium + selenlhcys c Seleno-L-homocysteine  (cytosol)
   Genes: WP_011680586 or WP_014621460 or WP_011680761

669. 2dr5p x⇌acald x+g3p x
   2dr5p_x_2-Deoxy-D-ribose 5-phosphate ⇌ acald x Acetaldehyde + g3p_x_Glyceraldehyde 3-phosphate  (peroxisome/glyoxysome)

670. e4p x+xu5p D x⇌f6p x+g3p x
   xu5p__D_x_D-Xylulose 5-phosphate + e4p_x_D-Erythrose 4-phosphate ⇌ f6p_x_D-Fructose 6-phosphate + g3p_x_Glyceraldehyde 3-phosphate  (peroxisome/glyoxysome)
   Genes: WP_011680734

671. xu5p D x+r5p x⇌g3p x+s7p x
   xu5p__D_x_D-Xylulose 5-phosphate + r5p_x_Alpha-D-Ribose 5-phosphate ⇌ g3p_x_Glyceraldehyde 3-phosphate + s7p_x_Sedoheptulose 7-phosphate  (peroxisome/glyoxysome)
   Genes: WP_011680734

672. dhap x⇌g3p x
   dhap x Dihydroxyacetone phosphate ⇌ g3p_x_Glyceraldehyde 3-phosphate  (peroxisome/glyoxysome)
   Genes: WP_002946314

673. 5mta c+h2o c→5mtr c+ade c, EC 3.2.2.16, 3.2.2.9
   h2o c H2O H2O + 5mta c 5-Methylthioadenosine → ade c Adenine + 5mtr c 5-Methylthio-D-ribose  (cytosol)
   Genes: WP_014621328

674. 5mtr c+atp c→adp c+h c+5mdr1p c, EC 2.7.1.100
   5mtr c 5-Methylthio-D-ribose + atp c ATP C10H12N5O13P3 → adp c ADP C10H12N5O10P2 + h c H+ + 5mdr1p c 5-Methylthio-5-deoxy-D-ribose 1-phosphate  (cytosol)

675. 5mdr1p c⇌5mdru1p c, EC 5.3.1.23
   5mdr1p c 5-Methylthio-5-deoxy-D-ribose 1-phosphate ⇌ 5mdru1p c 5-Methylthio-5-deoxy-D-ribulose 1-phosphate  (cytosol)

676. 5mdru1p c→h2o c+dkmpp c, EC 4.2.1.109
   5mdru1p c 5-Methylthio-5-deoxy-D-ribulose 1-phosphate → dkmpp c 2,3-diketo-5-methylthio-1-phosphopentane + h2o c H2O H2O  (cytosol)

677. h2o c+o2 c+dkmpp c→for c+2.0h c+pi c+2kmb c
   dkmpp c 2,3-diketo-5-methylthio-1-phosphopentane + h2o c H2O H2O + o2 c O2 O2 → pi c Phosphate + for c Formate + 2 h c H+ + 2kmb c 2-keto-4-methylthiobutyrate  (cytosol)

678. 5mdru1p c→2h3k5m c
   5mdru1p c 5-Methylthio-5-deoxy-D-ribulose 1-phosphate → 2h3k5m c 2 hydroxy 3 keto 5 methylthiopentenyl 1 phosphate C6H8O6PS  (cytosol)

679. h2o c+2mb2coa c→3hmbcoa c, EC 4.2.1.17
   h2o c H2O H2O + 2mb2coa c Trans-2-Methylbut-2-enoyl-CoA → 3hmbcoa c (S)-3-Hydroxy-2-methylbutyryl-CoA  (cytosol)
   Genes: WP_002949770

680. ipdp x⇌dmpp x, EC 5.3.3.2
   ipdp x Isopentenyl diphosphate ⇌ dmpp x Dimethylallyl diphosphate  (peroxisome/glyoxysome)
   Genes: WP_011680889

681. agm c+h2o c→ptrc c+urea c, EC 3.5.3.11
   agm c Agmatine + h2o c H2O H2O → urea c Urea CH4N2O + ptrc c Putrescine  (cytosol)

682. 56dura c+h2o c→cala c, EC 3.5.2.2
   56dura c 5,6-dihydrouracil + h2o c H2O H2O → cala c N-Carbamoyl-beta-alanine  (cytosol)
   Genes: WP_014621598

683. ru5p D x⇌xu5p D x
   ru5p__D_x_D-Ribulose 5-phosphate ⇌ xu5p__D_x_D-Xylulose 5-phosphate  (peroxisome/glyoxysome)
   Genes: WP_002946609

684. 4ampm c+atp c→2mahmp c+adp c, EC 2.7.4.7
   4ampm c 4-Amino-2-methyl-5-phosphomethylpyrimidine + atp c ATP C10H12N5O13P3 → adp c ADP C10H12N5O10P2 + 2mahmp c 2-Methyl-4-amino-5-hydroxymethylpyrimidine diphosphate  (cytosol)
   Genes: WP_014621077

685. cit m⇌icit m, EC 4.2.1.3
   cit m Citrate ⇌ icit m Isocitrate  (mitochondria)
   Genes: WP_014621729

686. atp c+man c→adp c+h c+man6p c, EC 2.7.1.1, 2.7.1.7
   man c D-Mannose + atp c ATP C10H12N5O13P3 → adp c ADP C10H12N5O10P2 + h c H+ + man6p c D-Mannose 6-phosphate  (cytosol)
   Genes: WP_011225772

687. dcmp c+h2o c→dcyt c+pi c, EC 3.1.3.5, 3.1.3.89
   dcmp c DCMP C9H12N3O7P + h2o c H2O H2O → pi c Phosphate + dcyt c Deoxycytidine  (cytosol)

688. amp m+atp m⇌2.0adp m, EC 2.7.4.3
   atp m ATP C10H12N5O13P3 + amp m AMP C10H12N5O7P ⇌ 2 adp m ADP C10H12N5O10P2  (mitochondria)
   Genes: WP_002952136

689. no c+o2s c→no3 c
   no c Nitric oxide + o2s c Superoxide anion → no3 c Nitrate  (cytosol)

690. h2o c+kdo8p c→kdo c+pi c, EC 3.1.3.45
   kdo8p c 3-Deoxy-D-manno-octulosonate 8-phosphate + h2o c H2O H2O → pi c Phosphate + kdo c 3-Deoxy-D-manno-2-octulosonate  (cytosol)

691. h2o c+raffin c→gal c+sucr c, EC 3.2.1.22
   raffin c Raffinose C18H32O16 + h2o c H2O H2O → sucr_c_Sucrose C12H22O11 + gal c D-Galactose  (cytosol)

692. atp c+gal c→adp c+h c+dgal6p c
   gal c D-Galactose + atp c ATP C10H12N5O13P3 → adp c ADP C10H12N5O10P2 + h c H+ + dgal6p c D-Galactose 6-phosphate  (cytosol)
   Genes: WP_011225772

693. atp c+gal c→adp c+gal1p c+h c, EC 2.7.1.6
   gal c D-Galactose + atp c ATP C10H12N5O13P3 → adp c ADP C10H12N5O10P2 + h c H+ + gal1p c Alpha-D-Galactose 1-phosphate  (cytosol)

694. h2o c+sucr c→fru c+glc D c, EC 3.2.1.26, 3.2.1.20, 2.4.1.4, 2.4.1.9, 3.2.1.10, 3.2.1.48, 2.4.1.10
   sucr_c_Sucrose C12H22O11 + h2o c H2O H2O → fru c D-Fructose + glc D c D-Glucose  (cytosol)
   Genes: WP_011681618

695. amp c+atp c⇌2.0adp c, EC 2.7.4.3
   amp c AMP C10H12N5O7P + atp c ATP C10H12N5O13P3 ⇌ 2 adp c ADP C10H12N5O10P2  (cytosol)
   Genes: WP_002952136

696. 3c2hmp c⇌2ippm c+h2o c, EC 4.2.1.33
   3c2hmp c 3-Carboxy-2-hydroxy-4-methylpentanoate ⇌ 2ippm c 2-Isopropylmaleate + h2o c H2O H2O  (cytosol)

697. 2ippm c+h2o c⇌3c3hmp c, EC 4.2.1.33
   2ippm c 2-Isopropylmaleate + h2o c H2O H2O ⇌ 3c3hmp c 3-Carboxy-3-hydroxy-4-methylpentanoate  (cytosol)

698. atp r+dgmp r⇌adp r+dgdp r
   dgmp r DGMP C10H12N5O7P + atp r ATP C10H12N5O13P3 ⇌ dgdp r DGDP C10H12N5O10P2 + adp r ADP C10H12N5O10P2  (endoplasmic reticulum)
   Genes: WP_014608537

699. h2o c+56dthm c→h c+3uib c, EC 3.5.2.2
   56dthm c 5,6-Dihydrothymine + h2o c H2O H2O → h c H+ + 3uib c 3-Ureidoisobutyrate  (cytosol)
   Genes: WP_014621598

700. 36dahx c→h c+dah35 c
   36dahx c (3S)-3,6-Diaminohexanoate → h c H+ + dah35 c (3S,5S)-3,5-diaminohexanoate  (cytosol)

701. h2o c+pser D c→pi c+ser D c, EC 3.1.3.3
   pser D c D-O-Phosphoserine + h2o c H2O H2O → pi c Phosphate + ser D c D-Serine  (cytosol)
   Genes: WP_011681471

702. atp c+gal bD c→adp c+h c+dgal6p c
   atp c ATP C10H12N5O13P3 + gal bD c Beta D-Galactose → adp c ADP C10H12N5O10P2 + h c H+ + dgal6p c D-Galactose 6-phosphate  (cytosol)
   Genes: WP_011225772

703. atp c+phe L c+trnaphe c→amp c+phetrna c+ppi c, EC 6.1.1.20
   trnaphe c TRNA(Phe) + phe L c L-Phenylalanine + atp c ATP C10H12N5O13P3 → amp c AMP C10H12N5O7P + phetrna c L-Phenylalanyl-tRNA(Phe) + ppi c Diphosphate  (cytosol)
   Genes: WP_011681314

704. h2o c+psuri5p c→2.0h c+r5p c+ura c
   psuri5p c Pseudouridine 5-phosphate + h2o c H2O H2O → r5p c Alpha-D-Ribose 5-phosphate + 2 h c H+ + ura c Uracil  (cytosol)
   Genes: WP_014621836 or WP_024704178 or WP_014608092 or WP_014607869 or WP_014607922 or WP_014621261 or WP_014621807

705. atp c+thm c→adp c+h c+thmmp c, EC 2.7.1.89
   atp c ATP C10H12N5O13P3 + thm c Thiamin → adp c ADP C10H12N5O10P2 + h c H+ + thmmp c Thiamin monophosphate  (cytosol)

706. atp c+thmmp c→adp c+thmpp c, EC 2.7.4.16
   thmmp c Thiamin monophosphate + atp c ATP C10H12N5O13P3 → adp c ADP C10H12N5O10P2 + thmpp c Thiamine diphosphate  (cytosol)

707. gdpman c→gdp c+h c+mannan c
   gdpman c GDP D mannose C16H23N5O16P2 → mannan c Mannan C6H10O5 + gdp c GDP C10H12N5O11P2 + h c H+  (cytosol)

708. h2o c+mi3p D c→2.0h c+inost c+pi c
   mi3p D c 1D-myo-Inositol 3-phosphate + h2o c H2O H2O → pi c Phosphate + 2 h c H+ + inost c Myo-Inositol  (cytosol)
   Genes: WP_011681130

709. atp c+gdp c→amp c+h c+ppgpp c, EC 2.7.6.5
   gdp c GDP C10H12N5O11P2 + atp c ATP C10H12N5O13P3 → amp c AMP C10H12N5O7P + ppgpp c Guanosine 3',5'-bis(diphosphate) + h c H+  (cytosol)
   Genes: WP_011681427 or WP_014621082

710. h2o c+ppgpp c→gdp c+ppi c, EC 3.1.7.2
   ppgpp c Guanosine 3',5'-bis(diphosphate) + h2o c H2O H2O → gdp c GDP C10H12N5O11P2 + ppi c Diphosphate  (cytosol)
   Genes: WP_011681427 or WP_014621082

711. h2o c+suc6p c→g6p c+fru B c
   suc6p c Sucrose 6-phosphate + h2o c H2O H2O → fru B c Beta-D-fructose + g6p c D-Glucose 6-phosphate  (cytosol)
   Genes: WP_011681618

712. atp c+fru B c→adp c+f6p c+h c
   fru B c Beta-D-fructose + atp c ATP C10H12N5O13P3 → adp c ADP C10H12N5O10P2 + h c H+ + f6p c D-Fructose 6-phosphate  (cytosol)

713. 2dda7p c→3dhq c+pi c, EC 4.2.3.4
   2dda7p c 2-Dehydro-3-deoxy-D-arabino-heptonate 7-phosphate → pi c Phosphate + 3dhq c 3-Dehydroquinate  (cytosol)
   Genes: WP_014621367

714. 3dhq c→3dhsk c+h2o c, EC 4.2.1.10
   3dhq c 3-Dehydroquinate → 3dhsk c 3-Dehydroshikimate + h2o c H2O H2O  (cytosol)
   Genes: WP_002947238

715. atp c+leu L c+trnaleu c→amp c+leutrna c+ppi c, EC 6.1.1.4
   leu L c L-Leucine + trnaleu c TRNA(Leu) + atp c ATP C10H12N5O13P3 → amp c AMP C10H12N5O7P + leutrna c L-Leucyl-tRNA(Leu) + ppi c Diphosphate  (cytosol)
   Genes: WP_014621119

716. atp c+pnto R c→4ppan c+adp c+h c, EC 2.7.1.33
   pnto R c (R)-Pantothenate + atp c ATP C10H12N5O13P3 → adp c ADP C10H12N5O10P2 + h c H+ + 4ppan c D-4'-Phosphopantothenate  (cytosol)

717. 23dhmp c→3mop c+h2o c, EC 4.2.1.9
   23dhmp c (R)-2,3-Dihydroxy-3-methylpentanoate → 3mop c (S)-3-Methyl-2-oxopentanoate + h2o c H2O H2O  (cytosol)
   Genes: WP_011226435

718. fmnh2 c+gtp c→dgtp c+fmn c+h2o c
   fmnh2 c Reduced FMN + gtp c GTP C10H12N5O14P3 → fmn c FMN C17H19N4O9P + dgtp c DGTP C10H12N5O13P3 + h2o c H2O H2O  (cytosol)
   Genes: WP_014622053

719. atp c+ribflv c→adp c+fmn c+h c, EC 2.7.1.26
   ribflv c Riboflavin C17H20N4O6 + atp c ATP C10H12N5O13P3 → adp c ADP C10H12N5O10P2 + h c H+ + fmn c FMN C17H19N4O9P  (cytosol)
   Genes: WP_011681127

720. atp c+2ahhmp c→amp c+h c+2ahhmd c
   2ahhmp c 2 Amino 4 hydroxy 6 hydroxymethyl 7 8 dihydropteridine C7H9N5O2 + atp c ATP C10H12N5O13P3 → amp c AMP C10H12N5O7P + h c H+ + 2ahhmd c 2 Amino 4 hydroxy 6 hydroxymethyl 7 8 dihydropteridine diphosphate C7H8N5O8P2  (cytosol)
   Genes: WP_011681480

721. atp n+nh4 n+utp n→adp n+2.0h n+pi n+ctp n
   utp n UTP C9H11N2O15P3 + nh4 n Ammonium + atp n ATP C10H12N5O13P3 → ctp n CTP C9H12N3O14P3 + 2 h n H+ + pi n Phosphate + adp n ADP C10H12N5O10P2  (nucleus)
   Genes: WP_002949230

722. atp x+r5p x→amp x+h x+prpp x
   atp x ATP C10H12N5O13P3 + r5p_x_Alpha-D-Ribose 5-phosphate → prpp x 5-Phospho-alpha-D-ribose 1-diphosphate + amp x AMP C10H12N5O7P + h x H+  (peroxisome/glyoxysome)
   Genes: WP_002948994 or WP_002951446

723. atp x+gal x→adp x+h x+gal1p x
   gal x D-Galactose + atp x ATP C10H12N5O13P3 → gal1p x Alpha-D-Galactose 1-phosphate + adp x ADP C10H12N5O10P2 + h x H+  (peroxisome/glyoxysome)
   Genes: WP_014621783

724. phosglcdioctdec c→glyc c+strcdlpn c
   phosglcdioctdec_c_Phosphatidylglycerol dioctadecanoyl → glyc c Glycerol + strcdlpn c Stearoylcardiolipin  (cytosol)
   Genes: WP_197535125

725. phosglcdihexdec c→glyc c+palmcdlpn c
   phosglcdihexdec_c_Phosphatidylglycerol dihexadecanoyl → glyc c Glycerol + palmcdlpn_c_Palmitoylcardiolipin  (cytosol)
   Genes: WP_197535125

726. adp c+m2butp c→atp c+m2but c
   adp c ADP C10H12N5O10P2 + m2butp c 2-methylbutanoyl-phosphate → m2but c 2-Methylbutyric acid + atp c ATP C10H12N5O13P3  (cytosol)

727. atp c+prpp c→ppi c+prbatp c, EC 2.4.2.17
   prpp c 5-Phospho-alpha-D-ribose 1-diphosphate + atp c ATP C10H12N5O13P3 → ppi c Diphosphate + prbatp c 1-(5-Phosphoribosyl)-ATP  (cytosol)

728. 26dap M c+atp c+uamag c→adp c+h c+pi c+ugmd c, EC 6.3.2.13
   26dap M c Meso-2,6-Diaminoheptanedioate + atp c ATP C10H12N5O13P3 + uamag c UDP-N-acetylmuramoyl-L-alanyl-D-glutamate → pi c Phosphate + adp c ADP C10H12N5O10P2 + h c H+ + ugmd c UDP-N-acetylmuramoyl-L-alanyl-D-gamma-glutamyl-meso-2,6-diaminopimelate  (cytosol)
   Genes: WP_014621170

729. phosglcditetdec c→glyc c+mycdlpn c
   phosglcditetdec_c_Phosphatidylglycerol ditetradecanoyl → glyc c Glycerol + mycdlpn_c_Myristoylcardiolipin  (cytosol)
   Genes: WP_197535125

730. dgludpalmgl c+phosglcdihexdec c⇌gpgl c+mglucsyldpalmgl c
   dgludpalmgl_c_Diglucosyl-1,2 dipalmitoylglycerol + phosglcdihexdec_c_Phosphatidylglycerol dihexadecanoyl ⇌ gpgl c Glycerophosphoglycoglycerolipid + mglucsyldpalmgl_c_Monoglucosyl-1,2 dipalmitoylglycerol  (cytosol)

731. digludstgl c+phosglcdioctdec c⇌gpgl c+mglucsyldstgl c
   phosglcdioctdec_c_Phosphatidylglycerol dioctadecanoyl + digludstgl_c_Diglucosyl-1,2 distearoylglycerol ⇌ gpgl c Glycerophosphoglycoglycerolipid + mglucsyldstgl_c_Monoglucosyl-1,2 distearoylglycerol  (cytosol)

732. dgludmygl c+phosglcditetdec c⇌gpgl c+mglucsyldmygl c
   phosglcditetdec_c_Phosphatidylglycerol ditetradecanoyl + dgludmygl_c_Diglucosyl-1,2 dimyristoylglycerol ⇌ gpgl c Glycerophosphoglycoglycerolipid + mglucsyldmygl_c_Monoglucosyl-1,2 dimyristoylglycerol  (cytosol)

733. h2o c+thexdecenoylcoa c⇌p3almcoa c
   h2o c H2O H2O + thexdecenoylcoa_c_Trans hexadecenoyl-coa ⇌ p3almcoa c (S)-3-Hydroxyhexadecanoyl-CoA  (cytosol)

734. atp c+his L c+trnahis c→amp c+histrna c+ppi c, EC 6.1.1.21
   his L c L-Histidine + trnahis c TRNA(His) + atp c ATP C10H12N5O13P3 → amp c AMP C10H12N5O7P + ppi c Diphosphate + histrna c L-Histidyl-tRNA(His)  (cytosol)
   Genes: WP_011681741